Alanine and aspartate metabolism in Porphyromonas gingivalis A7436
Subsystem of AGORA2 Porphyromonas gingivalis A7436, a genome-scale metabolic model of Porphyromonas gingivalis A7436, version 2.01. It holds 4 reactions and 3 genes.
Reactions are grouped by the subsystem they have in other AGORA2 strains.

1. Alanine Racemase, EC 5.1.1.1
   L-alanine <-> D-alanine  (cytoplasm)
   Genes: Porphyromonas_gingivalis_A7436__.RAST.CDS.961
   Rhea 20252; KEGG R00401; MetaNetX MNXR95693

2. D-alanine--D-alanine ligase (EC 6.3.2.4)
   2 D-alanine + ATP -> ADP + D-Alanyl-D-alanine + H+ + phosphate  (cytoplasm)
   MetaNetX MNXR614

3. L-aspartase, EC 4.3.1.1
   L-aspartate -> Fumarate + Ammonium  (cytoplasm)
   Genes: Porphyromonas_gingivalis_A7436__.RAST.CDS.276
   Rhea 16604; KEGG R00490; MetaNetX MNXR96099

4. Aspartate Transaminase, EC 2.6.1.1
   2-Oxoglutarate + L-aspartate <-> L-glutamate + Oxaloacetate  (cytoplasm)
   Genes: Porphyromonas_gingivalis_A7436__.RAST.CDS.680
   Rhea 21827; KEGG R00355; MetaNetX MNXR96079

Genes: Porphyromonas_gingivalis_A7436__.RAST.CDS.961, Porphyromonas_gingivalis_A7436__.RAST.CDS.276, Porphyromonas_gingivalis_A7436__.RAST.CDS.680